One subsystem of AGORA2 Salmonella enterica subsp enterica serovar Agona str 20 H 06, a genome-scale metabolic model of Salmonella enterica subsp enterica serovar Agona str 20 H 06, version 2.01: 15 reactions and 18 genes.

- D-ribulose 5-phosphate(2-) -> 3,4-dihydroxy-2-butanone 4-phosphate + Formate + H+ in the cytosol. 3,4-Dihydroxy-2-butanone-4-phosphate synthase (EC 4.1.99.12), encoded by 1265614.3.4245_6.peg.
- 4-(1-D-Ribitylamino)-5-aminouracil + 3,4-dihydroxy-2-butanone 4-phosphate -> 6,7-Dimethyl-8-(1-D-ribityl)lumazine + 2 H2O + phosphate in the cytosol. riboflavin synthase (EC 2.5.1.9), encoded by 1265614.3.2920_8.peg.
- 2 6,7-Dimethyl-8-(1-D-ribityl)lumazine -> 4-(1-D-Ribitylamino)-5-aminouracil + Riboflavin in the cytosol. riboflavin synthase (EC 2.5.1.9), encoded by 1265614.3.981_10.peg.
- CTP + Riboflavin <-> CDP + FMN + H+ in the cytosol. CTP:riboflavin 5-phosphotransferase, encoded by WP_000706466.1.
- FMN + H2O -> phosphate + Riboflavin in the cytosol. Acid Phosphatase (FMN) (EC 3.1.3.2), encoded by WP_000217910.1 or WP_000985574.1.
- ATP + Riboflavin -> ADP + FMN + H+ in the cytosol. Riboflavin Kinase (EC 2.7.1.26), encoded by 1265614.3.4593_19_17.peg.
- ATP + FMN + H+ -> FAD + Diphosphate in the cytosol. FMN Adenylyltransferase (EC 2.7.7.2), encoded by 1265614.3.4593_19_17.peg.
- 2,5-Diamino-6-(ribosylamino)-4-(3H)-pyrimidinone 5-phosphate + H2O + H+ -> 5-Amino-6-(5-phosphoribosylamino)uracil + Ammonium in the cytosol. diaminohydroxyphosphoribosylaminopryrimidine deaminase (25drapp) (EC 3.5.4.26), encoded by 1265614.3.2921_2_5.peg.
- 5-Amino-6-(5-phosphoribosylamino)uracil + H+ + NADPH -> 5-Amino-6-(5-phosphoribitylamino)uracil + NADP+ in the cytosol. 5-amino-6-(5-phosphoribosylamino)uracil reductase (EC 1.1.1.193), encoded by 1265614.3.2921_2_5.peg.
- 5-Amino-6-(5-phosphoribitylamino)uracil + H2O -> 4-(1-D-Ribitylamino)-5-aminouracil + phosphate in the cytosol. pyrimidine phosphatase (EC 3.1.3.-), encoded by WP_000830109.1.
- 4 Fe2+ + 4 H+ + O2 -> 4 Fe3+ + 2 H2O in the cytosol. Ferroxidase (EC 1.16.3.1), encoded by SA20_RS24430.
- GTP + 3 H2O -> 2,5-Diamino-6-hydroxy-4-(5-phosphoribosylamino)-pyrimidine + Formate + 2 H+ + Diphosphate in the cytosol. GTP cyclohydrolase II (EC 3.5.4.25), encoded by 1265614.3.2168.peg.
- 2,5-Diamino-6-hydroxy-4-(5-phosphoribosylamino)-pyrimidine + H2O + H+ -> 5-Amino-6-(5-phosphoribosylamino)uracil + Ammonium in the cytosol. diaminohydroxyphosphoribosylaminopyrimidine deaminase (EC 3.5.4.26), encoded by SA20_RS20560 and SA20_RS20560.
- ATP + GTP -> AMP + Guanosine 3-diphosphate 5-triphosphate + H+ in the cytosol. GTP diphosphokinase (EC 2.7.6.5), encoded by SA20_RS09785 or SA20_RS23825.
- H2O + NMN -> phosphate + N-Ribosylnicotinamide in the cytosol. 5-Nucleotidase (dTMP) (EC 3.1.3.35, 3.1.3.5, 3.1.3.89), encoded by (SA20_RS27815 or SA20_RS20180 or SA20_RS23095) or SA20_RS18535.

Genes: WP_000217910.1, WP_000985574.1, 1265614.3.2921_2_5.peg, 1265614.3.4245_6.peg, SA20_RS20560, SA20_RS24430, 1265614.3.4593_19_17.peg, 1265614.3.2168.peg, SA20_RS09785, SA20_RS23825, SA20_RS27815, SA20_RS20180, SA20_RS23095, SA20_RS18535, WP_000830109.1, WP_000706466.1, 1265614.3.2920_8.peg, 1265614.3.981_10.peg

Subsystem: Vitamin B2 metabolism